AGORA2 Salmonella enterica subsp enterica serovar Agona str 14 E 05: Glutathione metabolism
Organism: Salmonella enterica subsp enterica serovar Agona str 14 E 05
13 reactions and 24 genes.

1. Alanyl Aminopeptidase (Cys-Gly), EC 3.4.11.1, 3.4.11.2, 3.4.11.23, 3.4.13.-, 3.4.13.18
   L-cysteinylglycine + H2O -> L-cysteine + Glycine  (cytosol)
   Genes: (SA14_RS12180 or WP_001018214.1) or SA14_RS26640 or SA14_RS21785 or SA14_RS26075 or SA14_RS21475 or (WP_000133541.1 or SA14_RS17385) or (SA14_RS21475 or SA14_RS16370)
   Rhea 28786; KEGG R00899; MetaNetX MNXR95828

2. Gamma-Glutamylcysteine Synthetase, EC 6.3.2.2
   ATP + L-cysteine + L-glutamate -> ADP + gamma-L-Glutamyl-L-cysteine + H+ + phosphate  (cytosol)
   Genes: SA14_RS06985 or WP_001196911.1 or WP_000611821.1
   Rhea 13288; KEGG R00894; MetaNetX MNXR100074

3. Glutathione Synthetase, EC 6.3.2.3
   ATP + gamma-L-Glutamyl-L-cysteine + Glycine -> ADP + Reduced glutathione + H+ + phosphate  (cytosol)
   Genes: WP_000593248.1 or SA14_RS10160
   Rhea 13560; KEGG R00497; MetaNetX MNXR100450

4. Glutathione: 15-HPETE oxidoreductase
   15(S)-HPETE(1-) + 2 Reduced glutathione <-> Oxidized glutathione + H2O + (15S)-15-Hydroxy-5,8,11-cis-13-trans-eicosatetraenoate  (cytosol)
   Genes: SA14_RS11980 or WP_001181566.1

5. glutathione disulfide reductase, EC 1.8.1.7
   2 Reduced glutathione + NADP+ <-> Oxidized glutathione + H+ + NADPH  (cytosol)
   Genes: SA14_RS13305
   MetaNetX MNXR2826

6. Glutathione Peroxidase, EC 1.11.1.9
   2 Reduced glutathione + Hydrogen peroxide -> Oxidized glutathione + 2 H2O  (cytosol)
   Genes: (SA14_RS11980 or WP_001181566.1) or (SA14_RS11980 or WP_001181566.1)
   MetaNetX MNXR2828

7. Glutathione:poly(4-glutamyl-cysteinyl)glycine 4-glutamylcysteinyltransferase
   (gamma-Glutamylcysteine)n-glycine + Reduced glutathione <-> [Glu(-Cys)]n+1-Gly + Glycine  (cytosol)
   Genes: WP_000805111.1

8. (5-L-Glutamyl)-L-Amino-Acid 5-Glutamyltransferase (Cyclizing), EC 2.3.2.4
   gamma-L-Glutamyl-L-cysteine -> 5-oxoprolinate + L-cysteine  (cytosol)
   Genes: WP_001219167.1
   KEGG R02743; MetaNetX MNXR105350

9. 5-Oxoproline Amidohydrolase (ATP-Hydrolysing) (Ir), EC 3.5.2.9
   5-oxoprolinate + ATP + 2 H2O -> ADP + L-glutamate + H+ + phosphate  (cytosol)
   Genes: WP_000105550.1 or SA14_RS10080
   MetaNetX MNXR33124

10. (5-Glutamyl)-peptide:amino-acid 5-glutamyltransferase, EC 2.3.2.2
   L-3-Cyanoalanine + L-glutamate + H+ <-> gamma-Glutamyl-beta-cyanoalanine + H2O  (cytosol)
   Genes: SA14_RS13520
   MetaNetX MNXR74185

11. (5-Glutamyl)-peptide:amino-acid 5-glutamyltransferase, EC 2.3.2.2
   L-3-Cyanoalanine + L-glutamate + 2 H+ -> gamma-Glutamyl-3-aminopropiononitrile + CO2 + H2O  (cytosol)
   Genes: SA14_RS13520
   MetaNetX MNXR79647

12. Gamma-glutamyltransferase, EC 2.3.2.2
   L-cysteinylglycine + L-glutamate -> Reduced glutathione + H2O  (cytosol)
   Genes: SA14_RS13520
   MetaNetX MNXR31648

13. trypanothione:hydroperoxide oxidoreductase
   N1,N8-Bis(glutathionyl)spermidine + Hydroperoxide <-> H2O + ROH + Trypanothione disulfide  (cytosol)
   Genes: WP_001068686.1 or WP_000152297.1

Genes: SA14_RS13520, SA14_RS12180, WP_001018214.1, SA14_RS26640, SA14_RS21785, SA14_RS26075, SA14_RS21475, WP_000133541.1, SA14_RS17385, SA14_RS16370, SA14_RS06985, WP_001196911.1, WP_000611821.1, SA14_RS11980, WP_001181566.1, SA14_RS13305, WP_000593248.1, SA14_RS10160, WP_000105550.1, SA14_RS10080, WP_000805111.1, WP_001068686.1, WP_000152297.1, WP_001219167.1